Psychrobacter_cryohalolentis_S28_bc23_testmultiplegenomes (TheMEMOLab/SalmonMicrobialGenomeAtlas_SMGA): Pyruvate metabolism
Organism: Psychrobacter cryohalolentis
21 reactions and 26 genes.

1. aldehyde dehydrogenase (aminoacetaldehyde, nad[c])
   Aminoacetaldehyde + H2O + NAD+ <-> Glycine + 2 H+ + NADH  (cytosol)
   Genes: Psychrobacter_cryohalolentis_S28_bc23__testmultiplegenomes.RAST.CDS.1130 or Psychrobacter_cryohalolentis_S28_bc23__testmultiplegenomes.RAST.CDS.1991 or Psychrobacter_cryohalolentis_S28_bc23__testmultiplegenomes.RAST.CDS.1200

2. acetate kinase, EC 2.7.2.1, 2.7.2.15
   Acetate + ATP <-> Acetyl phosphate + ADP  (cytosol)
   Genes: Psychrobacter_cryohalolentis_S28_bc23__testmultiplegenomes.RAST.CDS.239

3. phosphotransacetylase, EC 2.3.1.8
   Acetyl-CoA + phosphate <-> Acetyl phosphate + CoA  (cytosol)
   Genes: Psychrobacter_cryohalolentis_S28_bc23__testmultiplegenomes.RAST.CDS.238

4. alcohol dehydrogenase (glycerol), EC 1.1.1.21, 1.1.1.72
   D-Glyceraldehyde + H+ + NADH <-> Glycerol + NAD+  (cytosol)
   Genes: Psychrobacter_cryohalolentis_S28_bc23__testmultiplegenomes.RAST.CDS.2569 or Psychrobacter_cryohalolentis_S28_bc23__testmultiplegenomes.RAST.CDS.1546 or Psychrobacter_cryohalolentis_S28_bc23__testmultiplegenomes.RAST.CDS.982

5. Alcohol Dehydrogenase (D-Lactaldehyde)
   (R)-lactaldehyde + NAD+ -> H+ + methylglyoxal + NADH  (cytosol)
   Genes: Psychrobacter_cryohalolentis_S28_bc23__testmultiplegenomes.RAST.CDS.2472

6. Aldose Reductase (Methylglyoxal), EC 1.1.1, 1.1.1.-
   H+ + methylglyoxal + NADPH -> hydroxyacetone + NADP+  (cytosol)
   Genes: Psychrobacter_cryohalolentis_S28_bc23__testmultiplegenomes.RAST.CDS.1128

7. Lactoylglutathione Lyase, EC 4.4.1.5
   Reduced glutathione + methylglyoxal -> (R)-S-lactoylglutathionate(1-)  (cytosol)
   Genes: Psychrobacter_cryohalolentis_S28_bc23__testmultiplegenomes.RAST.CDS.263

8. Hydroxyacylglutathione Hydrolase, EC 3.1.2.6
   H2O + (R)-S-lactoylglutathionate(1-) -> Reduced glutathione + H+ + D-lactate  (cytosol)
   Genes: Psychrobacter_cryohalolentis_S28_bc23__testmultiplegenomes.RAST.CDS.1550

9. alcohol dehydrogenase (butanol), EC 1.1.1, 1.1.1.-
   butanol + NAD+ <-> Butanal + H+ + NADH  (cytosol)
   Genes: Psychrobacter_cryohalolentis_S28_bc23__testmultiplegenomes.RAST.CDS.1128

10. alcohol dehydrogenase Propanal
   H+ + NADH + Propanal <-> NAD+ + 1-Propanol  (cytosol)
   Genes: Psychrobacter_cryohalolentis_S28_bc23__testmultiplegenomes.RAST.CDS.2569 or Psychrobacter_cryohalolentis_S28_bc23__testmultiplegenomes.RAST.CDS.1546 or Psychrobacter_cryohalolentis_S28_bc23__testmultiplegenomes.RAST.CDS.982

11. Lactaldehyde Dehydrogenase, EC 1.2.1.22
   H2O + (S)-lactaldehyde + NAD+ -> 2 H+ + L-lactate + NADH  (cytosol)
   Genes: Psychrobacter_cryohalolentis_S28_bc23__testmultiplegenomes.RAST.CDS.1967 or Psychrobacter_cryohalolentis_S28_bc23__testmultiplegenomes.RAST.CDS.1968 or Psychrobacter_cryohalolentis_S28_bc23__testmultiplegenomes.RAST.CDS.970

12. L-Lactate dehydrogenase, irreversible
   2 Ferricytochrome c + L-lactate -> 2 Ferrocytochrome C + 2 H+ + Pyruvate  (cytosol)
   Genes: Psychrobacter_cryohalolentis_S28_bc23__testmultiplegenomes.RAST.CDS.2046

13. 2-aceto-2-hydroxybutanoate synthase, EC 2.2.1.6
   2-Oxobutanoate + H+ + Pyruvate -> (S)-2-Aceto-2-hydroxybutanoate + CO2  (cytosol)
   Genes: Psychrobacter_cryohalolentis_S28_bc23__testmultiplegenomes.RAST.CDS.586 or Psychrobacter_cryohalolentis_S28_bc23__testmultiplegenomes.RAST.CDS.587

14. pyruvate dehydrogenase, EC 1.2.1, 1.2.1.51, 1.2.4.1
   CoA + NAD+ + Pyruvate -> Acetyl-CoA + CO2 + NADH  (cytosol)
   Genes: Psychrobacter_cryohalolentis_S28_bc23__testmultiplegenomes.RAST.CDS.840 or Psychrobacter_cryohalolentis_S28_bc23__testmultiplegenomes.RAST.CDS.1165 or Psychrobacter_cryohalolentis_S28_bc23__testmultiplegenomes.RAST.CDS.1166

15. acetaldehyde dehydrogenase (acetylating), EC 1.2.1.10
   Acetaldehyde + CoA + NAD+ <-> Acetyl-CoA + H+ + NADH  (cytosol)
   Genes: Psychrobacter_cryohalolentis_S28_bc23__testmultiplegenomes.RAST.CDS.1546 or Psychrobacter_cryohalolentis_S28_bc23__testmultiplegenomes.RAST.CDS.982 or Psychrobacter_cryohalolentis_S28_bc23__testmultiplegenomes.RAST.CDS.2569

16. Acetyl-CoA:carbon-dioxide ligase (ADP-forming)
   Acetyl-CoA + Carboxybiotin-carboxyl-carrier protein -> Holocarboxylase (biotin covalent bound to Lys residue of apoC) + Malonyl-CoA  (cytosol)
   Genes: Psychrobacter_cryohalolentis_S28_bc23__testmultiplegenomes.RAST.CDS.181 and Psychrobacter_cryohalolentis_S28_bc23__testmultiplegenomes.RAST.CDS.514

17. pyruvate decarboxylase, EC 4.1.1.1
   H+ + Pyruvate -> Acetaldehyde + CO2  (cytosol)
   Genes: Psychrobacter_cryohalolentis_S28_bc23__testmultiplegenomes.RAST.CDS.988

18. L-Lactate dehydrogenase (ubiquinone), EC 1.1.2.3
   L-lactate + Ubiquinone-8 -> Pyruvate + Ubiquinol-8  (cytosol)
   Genes: Psychrobacter_cryohalolentis_S28_bc23__testmultiplegenomes.RAST.CDS.2046

19. L-Lactate dehydrogenase (menaquinone), EC 1.1.2.3
   L-lactate + Menaquinone 8 -> Menaquinol 8 + Pyruvate  (cytosol)
   Genes: Psychrobacter_cryohalolentis_S28_bc23__testmultiplegenomes.RAST.CDS.2046

20. Malic Enzyme (NADP), EC 1.1.1.40
   L-malate + NADP+ -> CO2 + NADPH + Pyruvate  (cytosol)
   Genes: Psychrobacter_cryohalolentis_S28_bc23__testmultiplegenomes.RAST.CDS.1112

21. phosphoenolpyruvate carboxylase, reversible
   H+ + Oxaloacetate + phosphate <-> CO2 + H2O + Phosphoenolpyruvate  (cytosol)
   Genes: Psychrobacter_cryohalolentis_S28_bc23__testmultiplegenomes.RAST.CDS.1975